One subsystem of lane122s000523_bin.1.p (franciscozorrilla/soil_auxo), a genome-scale metabolic model of an organism or community that the file does not name: 15 reactions and 17 genes.
The model file names no subsystems; reactions are grouped by the subsystem or pathway that their identifiers have in BiGG, VMH, KEGG or MetaCyc, so a group may be only a fragment of its pathway.

1. ASLP
   L-Aspartate + CO2 + Ammonium <-> N-Carbamoyl-L-aspartate + H2O + 2 H+  (cytosol)

2. Phosphoribosylpyrophosphate synthetase, EC 2.7.6.1
   ATP + Alpha-D-Ribose 5-phosphate <-> AMP + H+ + 5-Phospho-alpha-D-ribose 1-diphosphate  (cytosol)
   Genes: NODE_30_length_73272_cov_124_262081_45

3. ATP phosphoribosyltransferase, EC 2.4.2.17
   ATP + 5-Phospho-alpha-D-ribose 1-diphosphate -> Diphosphate + 1-(5-Phosphoribosyl)-ATP  (cytosol)
   Genes: NODE_25_length_84810_cov_124_764708_33

4. Phosphoribosyl-ATP pyrophosphatase, EC 3.6.1.31
   H2O + 1-(5-Phosphoribosyl)-ATP -> H+ + Diphosphate + 1-(5-Phosphoribosyl)-AMP  (cytosol)
   Genes: NODE_1_length_613328_cov_128_653889_454 or NODE_27_length_78155_cov_132_717155_69 or NODE_28_length_77853_cov_120_902026_77

5. Phosphoribosyl-AMP cyclohydrolase, EC 3.5.4.19
   H2O + 1-(5-Phosphoribosyl)-AMP -> 1-(5-Phosphoribosyl)-5-[(5-phosphoribosylamino)methylideneamino]imidazole-4-carboxamide  (cytosol)
   Genes: NODE_1_length_613328_cov_128_653889_454 or NODE_27_length_78155_cov_132_717155_69 or NODE_28_length_77853_cov_120_902026_77

6. 1-(5-phosphoribosyl)-5-[(5-phosphoribosylamino)methylideneamino)imidazole-4-carboxamide isomerase, EC 5.3.1.16
   1-(5-Phosphoribosyl)-5-[(5-phosphoribosylamino)methylideneamino]imidazole-4-carboxamide <-> 5-[(5-phospho-1-deoxyribulos-1-ylamino)methylideneamino]-1-(5-phosphoribosyl)imidazole-4-carboxamide  (cytosol)
   Genes: NODE_27_length_78155_cov_132_717155_67

7. Imidazole-glycerol-3-phosphate synthase, EC 2.4.2.-, 4.1.3.-
   L-Glutamine + 5-[(5-phospho-1-deoxyribulos-1-ylamino)methylideneamino]-1-(5-phosphoribosyl)imidazole-4-carboxamide -> 5-Amino-1-(5-Phospho-D-ribosyl)imidazole-4-carboxamide + D-erythro-1-(Imidazol-4-yl)glycerol 3-phosphate + L-Glutamate + H+  (cytosol)
   Genes: NODE_27_length_78155_cov_132_717155_66 or (NODE_27_length_78155_cov_132_717155_66 and NODE_27_length_78155_cov_132_717155_68)

8. Imidazoleglycerol-phosphate dehydratase, EC 4.2.1.19
   D-erythro-1-(Imidazol-4-yl)glycerol 3-phosphate -> H2O + 3-(Imidazol-4-yl)-2-oxopropyl phosphate  (cytosol)
   Genes: NODE_27_length_78155_cov_132_717155_64

9. Histidinol-phosphate transaminase, EC 2.6.1.9
   L-Glutamate + 3-(Imidazol-4-yl)-2-oxopropyl phosphate -> 2-Oxoglutarate + L-Histidinol phosphate  (cytosol)
   Genes: NODE_40_length_45961_cov_125_668338_28

10. Histidinol-phosphatase, EC 3.1.3.15
   H2O + L-Histidinol phosphate -> L-Histidinol + Phosphate  (cytosol)
   Genes: NODE_4_length_342622_cov_117_490184_79

11. Histidinol dehydrogenase, EC 1.1.1.23
   H2O + L-Histidinol + 2 NAD+ -> 3 H+ + L-Histidine + 2 NADH  (cytosol)
   Genes: NODE_14_length_139607_cov_125_997198_31 or NODE_24_length_92658_cov_110_320120_27 or NODE_63_length_20963_cov_104_021833_13

12. Histidase r, EC 4.3.1.3
   L-Histidine -> Ammonium + Urocanate  (cytosol)
   Genes: NODE_12_length_147622_cov_123_987739_85 or NODE_6_length_295548_cov_129_098108_140

13. Urocanase, EC 4.2.1.49
   H2O + Urocanate -> 4-Imidazolone-5-propanoate  (cytosol)
   Genes: NODE_12_length_147622_cov_123_987739_87

14. 4 Imidazolone 5 propanoate propionase
   4-Imidazolone-5-propanoate + H2O -> N-Formimino-L-glutamate  (cytosol)

15. N Formimino L glutamate formiminohydrolase
   H2O + N-Formimino-L-glutamate -> Formamide + L-Glutamate  (cytosol)

Subsystem: Histidine metabolism